Ethylbenzene degradation in Streptomyces davawensis JCM 4913
Subsystem of Path2Models BMID000000142216, a genome-scale metabolic model of Streptomyces davawensis JCM 4913. It holds 1 reaction and 2 genes.
The model assigns no subsystems; reactions are grouped by the KEGG pathway of their KEGG reaction, so a group may be only a fragment of its pathway. Arrows are two-way because the pipeline did not curate directions.

- H(+) + NADH(2-) + ethylbenzene + dioxygen <=> cis-1,2-dihydro-3-ethylcatechol + NAD(+) in the intracellular. R05440 (EC 1.14.12.-), encoded by BN159_6567 or BN159_7394. KEGG R05440.

Genes: BN159_6567, BN159_7394